One subsystem of model_bm_6 (elifesciences-publications/Brugia_metabolic_network), a genome-scale metabolic model of an organism or community that the file does not name: 3 reactions.
The model file names no subsystems; reactions are grouped by the subsystem or pathway that their identifiers have in BiGG, VMH, KEGG or MetaCyc, so a group may be only a fragment of its pathway.

1. D-Glutamine amidohydrolase
   H2O + D-Glutamine → Ammonia + D-Glutamate  (cytosol)

2. UDP-N-acetylmuramate:L-alanine ligase (ADP-forming)
   ATP + L-Alanine + UDP-N-acetylmuramate → ADP + Orthophosphate + UDP-N-acetylmuramoyl-L-alanine  (compartment w)

3. UDP-N-acetylmuramoyl-L-alanine:D-glutamate ligase(ADP-forming)
   ATP + D-Glutamate + UDP-N-acetylmuramoyl-L-alanine → ADP + Orthophosphate + UDP-N-acetylmuramoyl-L-alanyl-D-glutamate  (compartment w)

Subsystem: D-Glutamine and D-glutamate metabolism